One subsystem of SRR9205964.asm1 (Gibbons-Lab/2021_microbiome_course_data), a genome-scale metabolic model of an organism or community that the file does not name: 13 reactions and 9 genes.
The model file names no subsystems; reactions are grouped by the subsystem or pathway that their identifiers have in BiGG, VMH, KEGG or MetaCyc, so a group may be only a fragment of its pathway.

1. Acetyl-CoA C-acyltransferase (hexanoyl-CoA) (r), EC 2.3.1.9
   Acetyl-CoA + Hexanoyl-CoA (n-C6:0CoA) <=> 3-Oxooctanoyl-CoA + CoA  (cytosol)
   MetaNetX MNXR95197

2. Acetyl-CoA carboxylase, EC 6.4.1.2
   Acetyl-CoA + ATP + Bicarbonate => ADP + H+ + Malonyl CoA + Phosphate  (cytosol)
   Genes: k141_60_102 or k141_60_104 or k141_60_39 or (k141_35_77 and k141_60_102)
   Rhea 11308, 11309; KEGG R00742; MetaNetX MNXR95219

3. Malonyl-CoA-ACP transacylase, EC 2.3.1.-, 2.3.1.0, 2.3.1.39, 2.3.1.85, 2.3.1.86
   Acyl carrier protein + Malonyl CoA <=> CoA + Malonyl-[acyl-carrier protein]  (cytosol)
   Genes: k141_62_2 or (k141_13_21 and k141_62_2)
   KEGG R01626; MetaNetX MNXR101421

4. Acyl-CoA dehydrogenase (hexanoyl-CoA), EC 1.3.99.3
   FAD + Hexanoyl-CoA (n-C6:0CoA) <=> FADH2 + Trans-Hex-2-enoyl-CoA  (cytosol)
   Genes: k141_60_154
   MetaNetX MNXR95303

5. Acyl-CoA dehydrogenase (octanoyl-CoA), EC 1.3.3.6, 1.3.8.7, 1.3.8.8, 1.3.99.-, 1.3.99.3
   FAD + Octanoyl-CoA (n-C8:0CoA) <=> FADH2 + Trans-Oct-2-enoyl-CoA  (cytosol)
   Genes: k141_60_154
   Rhea 30943, 30944; KEGG R03777; MetaNetX MNXR95304

6. Acyl-CoA dehydrogenase (decanoyl-CoA), EC 1.3.99.3
   Decanoyl-CoA (n-C10:0CoA) + FAD <=> Trans-Dec-2-enoyl-CoA + FADH2  (cytosol)
   Genes: k141_60_154
   MetaNetX MNXR95298

7. Acyl-CoA dehydrogenase (dodecanoyl-CoA), EC 1.3.3.6, 1.3.8.7, 1.3.8.8, 1.3.99.-, 1.3.99.3
   Dodecanoyl-CoA (n-C12:0CoA) + FAD <=> Trans-Dodec-2-enoyl-CoA + FADH2  (cytosol)
   Genes: k141_60_154
   Rhea 31039, 31040; KEGG R03857; MetaNetX MNXR95299

8. Acyl-CoA dehydrogenase (tetradecanoyl-CoA), EC 1.3.3.6, 1.3.8.7, 1.3.8.8, 1.3.8.9, 1.3.99.-, 1.3.99.3
   FAD + Tetradecanoyl-CoA (n-C14:0CoA) <=> FADH2 + Trans-Tetradec-2-enoyl-CoA  (cytosol)
   Genes: k141_60_154
   Rhea 28358, 28359; KEGG R03990; MetaNetX MNXR95300

9. 3-cis-2-trans-enoyl-CoA isomerase, EC 5.3.3.8
   Tetradecenoyl-CoA (n-C14:1CoA) <=> Trans-Tetradec-2-enoyl-CoA  (cytosol)
   MetaNetX MNXR96940

10. Acyl-CoA dehydrogenase (hexadecanoyl-CoA), EC 1.3.3.6, 1.3.8.7, 1.3.8.8, 1.3.8.9, 1.3.99.-, 1.3.99.3
   FAD + Palmitoyl-CoA (n-C16:0CoA) <=> FADH2 + Trans-Hexadec-2-enoyl-CoA  (cytosol)
   Genes: k141_60_154
   Rhea 30747, 30748; KEGG R01279; MetaNetX MNXR95301

11. Acyl-CoA dehydrogenase (octadecanoyl-CoA)
   FAD + Stearoyl-CoA (n-C18:0CoA) <=> FADH2 + Trans-Octadec-2-enoyl-CoA  (cytosol)
   Genes: k141_60_154
   Rhea 40843, 40844; MetaNetX MNXR95317

12. Acyl-CoA dehydrogenase (butanoyl-CoA), EC 1.3.3.6, 1.3.8.1, 1.3.8.7, 1.3.99.-, 1.3.99.3
   Butanoyl-CoA + FAD => Crotonoyl-CoA + FADH2  (cytosol)
   Genes: k141_60_154
   Rhea 24004, 24005; KEGG R01175; MetaNetX MNXR95302

13. Acyl-CoA dehydrogenase (butanoyl-CoA)
   Crotonoyl-CoA + FADH2 => Butanoyl-CoA + FAD  (cytosol)
   Genes: k141_60_154 or k141_60_155 or k141_60_156

Subsystem: Membrane Lipid Metabolism